One subsystem of model_modified (SysBioChalmers/EnzymeConstrained_humanModels), a genome-scale metabolic model of Homo sapiens: 86 reactions and 88 genes.

- 5-pp-inspP5 + H2O -> H+ + myo-inositol-hexakisphosphate + Pi in the nucleus. HMR_7654 (EC 2.7.4.21), encoded by IP6K2 or PPIP5K2 or PPIP5K1 or IP6K1.
- 1D-myo-inositol-1,3,4,6-tetrakisphosphate + ATP -> 1D-myo-inositol-1,3,4,5,6-pentakisphosphate + ADP + H+ in the nucleus. HMR_8800 (EC 2.7.1.151), encoded by IPMK.
- 1D-myo-inositol-bisdiphosphate-tetrakisphosphate + 2 H2O -> 1D-myo-inositol-1,3,4,5,6-pentakisphosphate + Pi + PPi in the nucleus. HMR_8836 (EC 2.7.4.21), encoded by IP6K2 or PPIP5K2 or PPIP5K1 or IP6K1.
- 1D-myo-inositol-bisdiphosphate-tetrakisphosphate + H2O -> 1D-myo-inositol-1,3,4,5,6-pentakisphosphate + H+ + Pi in the nucleus. Diphosphoinositol-1, 3, 4, 6-Tetrakisphosphate Diphosphohydrolase, Nucleus, encoded by IP6K2 or IP6K1. PMID 11502751.
- H2O + PI pool -> 1,2-diacylglycerol-LD-PI pool + inositol-1-phosphate in the cytosol. HMR_0663 (EC 3.1.4.11), encoded by PLCB4 or PLCD4 or PLCL1 or PLCG1 or PLCB3 or PLCL2 or PLCD3 or ENSG00000182621 or PLCD1 or ENSG00000197943 or PLCXD2. PMID 11509606, 7356635.
- inositol-1-phosphate -> glucose-6-phosphate in the cytosol. HMR_4308 (EC 5.5.1.4), encoded by ISYNA1. PMID 12941308.
- glucose-6-phosphate -> 1D-myo-inositol-3-phosphate in the cytosol. HMR_6572 (EC 5.5.1.4), encoded by ISYNA1.
- 1D-myo-inositol-3-phosphate + H2O -> inositol + Pi in the cytosol. HMR_6571 (EC 3.1.3.25), encoded by BPNT2 or IMPA1 or IMPA2.
- H2O + inositol-1-phosphate -> inositol + Pi in the cytosol. HMR_6540 (EC 3.1.3.25), encoded by BPNT2 or IMPA1 or IMPA2. PMID 1319157, 2829849, 2906139, 2999094.
- ATP + PI pool -> 1-phosphatidyl-1D-myo-inositol-3-phosphate + ADP + H+ in the cytosol. HMR_6542 (EC 2.7.1.137), encoded by PIK3C3.
- 1-phosphatidyl-1D-myo-inositol-3-phosphate + H2O -> PI pool + Pi in the cytosol. HMR_6543 (EC 3.1.3.64), encoded by MTMR12 or MTM1. PMID 7556092.
- ATP + PI pool -> 1-phosphatidyl-1D-myo-inositol-4-phosphate + ADP + H+ in the cytosol. HMR_6546 (EC 2.7.1.67), encoded by PI4K2B or PI4KB or PI4K2A or PI4KA or ENSG00000281028. PMID 7556092.
- 1-phosphatidyl-1D-myo-inositol-4-phosphate + H2O -> PI pool + Pi in the cytosol. HMR_6547 (EC 3.1.3.-), encoded by PHPT1 or MTMR1 or MTMR2 or TNS2 or NT5DC3 or FIG4 or NT5C or SGPP1 or CTDSPL2 or MTMR6 or DUSP11 or SGPP2 or MTMR14 or INPPL1 or PMPCA or INPP5F or NT5M or PLPP6 or SACM1L or MDP1. PMID 7556092.
- ATP + PI pool -> 1-phosphatidyl-1D-myo-inositol-5-phosphate + ADP in the cytosol. HMR_6579 (EC 2.7.1.68), encoded by PIP5K1B or PIP5K1A or PIP5KL1 or PIP5K1C. PMID 9211928, 10231032, 11493657, 10358929.
- 1-phosphatidyl-1D-myo-inositol-5-phosphate + ATP -> ADP + phosphatidylinositol-4,5-bisphosphate in the cytosol. HMR_6554 (EC 2.7.1.149), encoded by PIP4K2A or PIP4K2C or PIP4K2B. PMID 9356448, 7567999, 11756679, 9295334, 7556092.
- H2O + phosphatidylinositol-4,5-bisphosphate -> 1-phosphatidyl-1D-myo-inositol-4-phosphate + Pi in the cytosol. HMR_6552 (EC 3.1.3.36), encoded by SYNJ2 or OCRL or INPP5E or SYNJ1 or INPP5B.
- 1-phosphatidyl-1D-myo-inositol-4-phosphate + ATP -> 1-phosphatidyl-1D-myo-inositol-3,4-bisphosphate + ADP + H+ in the cytosol. HMR_6548 (EC 2.7.1.154), encoded by (PIK3C2A and PIK3C2B) or PIK3R5.
- 1-phosphatidyl-1D-myo-inositol-3,4-bisphosphate + H2O -> 1-phosphatidyl-1D-myo-inositol-3-phosphate + Pi in the cytosol. 1-Phosphatidyl-1D-Myo-Inositol-3, 4-Bisphosphate 4-Phosphohydrolase (EC 3.1.3.66), encoded by INPP4A or INPP4B.
- 1-phosphatidyl-1D-myo-inositol-3-phosphate + ATP -> 1-phosphatidyl-myo-inositol-3,5-bisphosphate + ADP in the cytosol. HMR_6544 (EC 2.7.1.150), encoded by PIKFYVE. PMID 9211928, 10231032, 11493657, 10358929.
- 1-phosphatidyl-myo-inositol-3,5-bisphosphate + H2O -> 1-phosphatidyl-1D-myo-inositol-3-phosphate + Pi in the cytosol. HMR 6545 (EC 3.1.3.-), encoded by PHPT1 or MTMR1 or MTMR2 or TNS2 or NT5DC3 or FIG4 or NT5C or SGPP1 or CTDSPL2 or MTMR6 or DUSP11 or SGPP2 or MTMR14 or INPPL1 or PMPCA or INPP5F or NT5M or PLPP6 or SACM1L or MDP1.
- 1-phosphatidyl-1D-myo-inositol-3-phosphate + ATP -> 1-phosphatidyl-1D-myo-inositol-3,4-bisphosphate + ADP + H+ in the cytosol. HMR_8813 (EC 2.7.1.68), encoded by PIP5K1B or PIP5K1A or PIP5KL1 or PIP5K1C.
- 1-phosphatidyl-1D-myo-inositol-3,4-bisphosphate + H2O -> 1-phosphatidyl-1D-myo-inositol-4-phosphate + Pi in the cytosol. Phosphatidylinositol-3, 4, 5-Trisphosphate 3-Phosphatase (EC 3.1.3.67), encoded by PTEN.
- 1-phosphatidyl-1D-myo-inositol-4-phosphate + ATP -> ADP + H+ + phosphatidylinositol-4,5-bisphosphate in the cytosol. HMR_6551 (EC 2.7.1.68), encoded by PIP5K1B or PIP5K1A or PIP5KL1 or PIP5K1C.
- H2O + phosphatidylinositol-4,5-bisphosphate -> 1-phosphatidyl-1D-myo-inositol-5-phosphate + Pi in the cytosol. HMR_6553 (EC 3.1.3.78), encoded by PIP4P2 or PIP4P1.
- 1-phosphatidyl-1D-myo-inositol-5-phosphate + H2O -> PI pool + Pi in the cytosol. Phosphatidylinositol-3, 4, 5-Trisphosphate 3-Phosphatase (EC 3.1.3.67), encoded by PTEN. PMID 7556092, 9367831.
- H2O + PI pool -> 1,2-diacylglycerol-LD-TAG pool + H+ + inositol-1-phosphate in the cytosol. HMR_8832 (EC 3.1.4.11), encoded by PLCB4 or PLCD4 or PLCL1 or PLCG1 or PLCB3 or PLCL2 or PLCD3 or ENSG00000182621 or PLCD1 or ENSG00000197943 or PLCXD2.
- 1-phosphatidyl-1D-myo-inositol-5-phosphate + ATP -> 1-phosphatidyl-myo-inositol-3,5-bisphosphate + ADP + H+ in the cytosol. HMR_6587 (EC 2.7.1.137), encoded by PIK3C3. PMID 9211928, 9043658, 11493657, 10358929.
- 1-phosphatidyl-1D-myo-inositol-5-phosphate + ATP -> ADP + H+ + phosphatidylinositol-3,5-bisphosphate in the cytosol. HMR_8824 (EC 2.7.1.137), encoded by PIK3C3.
- H2O + phosphatidylinositol-3,5-bisphosphate -> 1-phosphatidyl-1D-myo-inositol-5-phosphate + Pi in the cytosol. HMR_6591 (EC 3.1.3.-), encoded by PHPT1 or MTMR1 or MTMR2 or TNS2 or NT5DC3 or FIG4 or NT5C or SGPP1 or CTDSPL2 or MTMR6 or DUSP11 or SGPP2 or MTMR14 or INPPL1 or PMPCA or INPP5F or NT5M or PLPP6 or SACM1L or MDP1. PMID 7556092.
- ATP + phosphatidylinositol-3,5-bisphosphate -> ADP + H+ + phosphatidylinositol-3,4,5-trisphosphate in the cytosol. 1-Phosphatidylinositol-4-Phosphate 5-Kinase (EC 2.7.1.68), encoded by PIP5K1B or PIP5K1A or PIP5KL1 or PIP5K1C. PMID 9211928, 10231032, 11493657, 10358929.
- H2O + phosphatidylinositol-3,4,5-trisphosphate -> phosphatidylinositol-4,5-bisphosphate + Pi in the cytosol. HMR_6556 (EC 3.1.3.67), encoded by PTEN.
- ATP + phosphatidylinositol-4,5-bisphosphate -> ADP + H+ + phosphatidylinositol-3,4,5-trisphosphate in the cytosol. HMR_6555 (EC 2.7.1.153), encoded by (PIK3CA and PIK3R1) or PIK3CB or PIK3R2 or PIK3CG or PIK3R3 or PIK3R5 or PIK3CD or PIK3R6.
- H2O + phosphatidylinositol-3,4,5-trisphosphate -> 1-phosphatidyl-1D-myo-inositol-3,4-bisphosphate + Pi in the cytosol. HMR_6557 (EC 3.1.3.-), encoded by PHPT1 or MTMR1 or MTMR2 or TNS2 or NT5DC3 or FIG4 or NT5C or SGPP1 or CTDSPL2 or MTMR6 or DUSP11 or SGPP2 or MTMR14 or INPPL1 or PMPCA or INPP5F or NT5M or PLPP6 or SACM1L or MDP1. PMID 7556092.
- 1-phosphatidyl-1D-myo-inositol-3,4-bisphosphate + ATP -> ADP + H+ + phosphatidylinositol-3,4,5-trisphosphate in the cytosol. HMR_6592 (EC 2.7.1.68), encoded by PIP5K1B or PIP5K1A or PIP5KL1 or PIP5K1C. PMID 9211928, 10231032, 11493657, 10358929.
- H2O + phosphatidylinositol-3,4,5-trisphosphate -> phosphatidylinositol-3,5-bisphosphate + Pi in the cytosol. Phosphatidylinositol-3, 4, 5-Trisphosphate 3-Phosphatase (EC 3.1.3.67), encoded by PTEN. PMID 7556092.
- H2O + phosphatidylinositol-4,5-bisphosphate -> 1,2-diacylglycerol-LD-TAG pool + D-myo-inositol-1,4,5-trisphosphate + H+ in the cytosol. HMR_6559 (EC 3.1.4.11), encoded by PLCB4 or PLCD4 or PLCL1 or PLCG1 or PLCB3 or PLCL2 or PLCD3 or ENSG00000182621 or PLCD1 or ENSG00000197943 or PLCXD2.
- D-myo-inositol-1,4,5-trisphosphate + H2O -> 1D-myo-inositol-1,4-bisphosphate + Pi in the cytosol. HMR_6560 (EC 3.1.3.56), encoded by INPP5A or INPP5K.
- 1D-myo-inositol-1,4-bisphosphate + H2O -> 1D-myo-inositol-4-phosphate + Pi in the cytosol. HMR_6561 (EC 3.1.3.57), encoded by INPP1.
- 1D-myo-inositol-4-phosphate + H2O -> inositol + Pi in the cytosol. HMR_6562 (EC 3.1.3.25), encoded by BPNT2 or IMPA1 or IMPA2.
- ATP + D-myo-inositol-1,4,5-trisphosphate -> 1D-myo-inositol-1,3,4,5-tetrakisphosphate + ADP + H+ in the cytosol. HMR_6563 (EC 2.7.1.127), encoded by ITPKC or ITPKB.
- 1D-myo-inositol-1,3,4,5-tetrakisphosphate + H2O -> D-myo-inositol-1,4,5-trisphosphate + Pi in the cytosol. HMR_6564 (EC 3.1.3.62), encoded by MINPP1.
- ATP + D-myo-inositol-1,4,5-trisphosphate -> 1D-myo-inositol-1,4,5,6-tetrakisphosphate + ADP + H+ in the cytosol. HMR_6573 (EC 2.7.1.151), encoded by IPMK.
- 1D-myo-inositol-1,4,5,6-tetrakisphosphate + ATP -> 1D-myo-inositol-1,3,4,5,6-pentakisphosphate + ADP + H+ in the cytosol. HMR_6574 (EC 2.7.1.151), encoded by IPMK.
- 1D-myo-inositol-1,3,4,5,6-pentakisphosphate + ADP + H+ <-> 1D-myo-inositol-3,4,5,6-tetrakisphosphate + ATP in the cytosol. HMR_6575 (EC 2.7.1.134), encoded by ITPK1.
- 1D-myo-inositol-1,3,4,5,6-pentakisphosphate + ATP -> ADP + H+ + myo-inositol-hexakisphosphate in the cytosol. HMR_6576 (EC 2.7.1.158), encoded by IPPK.
- ATP + myo-inositol-hexakisphosphate -> 5-pp-inspP5 + ADP in the cytosol. HMR_7652 (EC 2.7.4.21), encoded by IP6K2 or PPIP5K2 or PPIP5K1 or IP6K1.
- 5-pp-inspP5 + H2O -> H+ + myo-inositol-hexakisphosphate + Pi in the cytosol. HMR_7655 (EC 3.6.1.52), encoded by NUDT4 or NUDT3.
- 5-pp-inspP5 + ATP -> 1D-myo-inositol-bisdiphosphate-tetrakisphosphate + ADP in the cytosol. HMR_7656 (EC 2.7.4.24), encoded by PPIP5K2 or PPIP5K1.
- 1D-myo-inositol-bisdiphosphate-tetrakisphosphate + 2 H2O -> 1D-myo-inositol-1,3,4,5,6-pentakisphosphate + Pi + PPi in the cytosol. HMR_8835 (EC 2.7.4.21), encoded by IP6K2 or PPIP5K2 or PPIP5K1 or IP6K1.
- 1D-myo-inositol-bisdiphosphate-tetrakisphosphate + H2O -> 1D-myo-inositol-1,3,4,5,6-pentakisphosphate + H+ + Pi in the cytosol. Diphosphoinositol-1, 3, 4, 6-Tetrakisphosphate Diphosphohydrolase (EC 3.1.4.3), encoded by IP6K1. PMID 11502751.
- 1D-myo-inositol-1,3,4,5-tetrakisphosphate + H2O -> 1D-myo-inositol-1,3,4-trisphosphate + Pi in the cytosol. HMR_6565 (EC 3.1.3.56, 3.1.3.86), encoded by INPP5A or INPP5K or INPP5D.
- 1D-myo-inositol-1,3,4-trisphosphate + ATP -> 1D-myo-inositol-1,3,4,5-tetrakisphosphate + ADP + H+ in the cytosol. HMR_6566 (EC 2.7.1.159), encoded by ITPK1.
- 1D-myo-inositol-1,3,4-trisphosphate + ATP -> 1D-myo-inositol-1,3,4,6-tetrakisphosphate + ADP + H+ in the cytosol. HMR_6567 (EC 2.7.1.159), encoded by ITPK1.
- 1D-myo-inositol-1,3,4,6-tetrakisphosphate + ATP -> 1D-myo-inositol-1,3,4,5,6-pentakisphosphate + ADP + H+ in the cytosol. HMR_6568 (EC 2.7.1.140), encoded by IPMK.
- 1D-myo-inositol-1,3,4-trisphosphate + H2O -> 1D-myo-inositol-3,4-bisphosphate + Pi in the cytosol. HMR_6569 (EC 3.1.3.57), encoded by INPP1.
- 1D-myo-inositol-3,4-bisphosphate + H2O -> 1D-myo-inositol-3-phosphate + Pi in the cytosol. HMR_6570 (EC 3.1.3.66), encoded by INPP4A or INPP4B.
- 1D-myo-inositol-1,3,4-trisphosphate + H2O -> inositol-1,3-bisphosphate + Pi in the cytosol. HMR_8801, no gene assigned.
- H2O + inositol-1,3-bisphosphate -> inositol-1-phosphate + Pi in the cytosol. HMR_8802, encoded by MTM1.
- 1-phosphatidyl-1D-myo-inositol-4-phosphate + H2O -> 1,2-diacylglycerol-LD-TAG pool + 1D-myo-inositol-1,4-bisphosphate + H+ in the cytosol. HMR_8822 (EC 3.1.4.11), encoded by PLCB4 or PLCD4 or PLCL1 or PLCG1 or PLCB3 or PLCL2 or PLCD3 or ENSG00000182621 or PLCD1 or ENSG00000197943 or PLCXD2.
- 1-phosphatidyl-1D-myo-inositol-3-phosphate + ATP -> ADP + H+ + phosphatidylinositol-3,5-bisphosphate in the cytosol. HMR_8815 (EC 2.7.1.68), encoded by PIP5K1B or PIP5K1A or PIP5KL1 or PIP5K1C.
- ATP + PI pool -> 1-phosphatidyl-1D-myo-inositol-5-phosphate + ADP in the Golgi apparatus. 1-Phosphatidylinositol-4-Phosphate 5-Kinase (EC 2.7.1.68), encoded by PIP5K1B or PIP5K1A or PIP5KL1 or PIP5K1C. PMID 9211928, 10231032, 11493657, 10358929.
- 1-phosphatidyl-1D-myo-inositol-5-phosphate + H2O -> PI pool + Pi in the Golgi apparatus. Phosphatidylinositol-3, 4, 5-Trisphosphate 3-Phosphatase (EC 3.1.3.67), encoded by PTEN. PMID 7556092, 9367831.
- ATP + PI pool -> 1-phosphatidyl-1D-myo-inositol-5-phosphate + ADP in the endoplasmic reticulum. HMR_6581 (EC 2.7.1.68), encoded by PIP5K1B or PIP5K1A or PIP5KL1 or PIP5K1C. PMID 9211928, 10231032, 11493657, 10358929.
- 1-phosphatidyl-1D-myo-inositol-5-phosphate + H2O -> PI pool + Pi in the endoplasmic reticulum. HMR_6585 (EC 3.1.3.67), encoded by PTEN. PMID 7556092, 9367831.
- 1D-myo-inositol-1,3,4,5-tetrakisphosphate + ATP -> 1D-myo-inositol-1,3,4,5,6-pentakisphosphate + ADP + H+ in the nucleus. HMR_8799 (EC 2.7.1.151), encoded by IPMK.
- 1D-myo-inositol-1,4,5,6-tetrakisphosphate + ATP -> 1D-myo-inositol-1,3,4,5,6-pentakisphosphate + ADP + H+ in the nucleus. HMR_8803 (EC 2.7.1.151), encoded by IPMK.
- ATP + D-myo-inositol-1,4,5-trisphosphate -> 1D-myo-inositol-1,4,5,6-tetrakisphosphate + ADP + H+ in the nucleus. HMR_8804 (EC 2.7.1.151), encoded by IPMK.
- ATP + D-myo-inositol-1,4,5-trisphosphate -> 1D-myo-inositol-1,3,4,5-tetrakisphosphate + ADP + H+ in the nucleus. HMR_8805 (EC 2.7.1.151), encoded by IPMK.
- H2O + phosphatidylinositol-3,4,5-trisphosphate -> phosphatidylinositol-4,5-bisphosphate + Pi in the nucleus. HMR_8807 (EC 3.1.3.67), encoded by PTEN.
- ATP + phosphatidylinositol-4,5-bisphosphate -> ADP + H+ + phosphatidylinositol-3,4,5-trisphosphate in the nucleus. HMR_8816, encoded by PIK3CB or PIK3CG or PIK3CA or PIK3CD.
- H2O + phosphatidylinositol-3,4,5-trisphosphate -> 1-phosphatidyl-1D-myo-inositol-3,4-bisphosphate + Pi in the nucleus. HMR_8808, encoded by INPPL1 or INPP5D.
- 1-phosphatidyl-1D-myo-inositol-3,4-bisphosphate + H2O -> 1-phosphatidyl-1D-myo-inositol-4-phosphate + Pi in the nucleus. HMR_8809, encoded by MTM1.
- 1-phosphatidyl-1D-myo-inositol-4-phosphate + ATP -> 1-phosphatidyl-1D-myo-inositol-3,4-bisphosphate + ADP + H+ in the nucleus. HMR_8819, encoded by PIK3C2A and PIK3C2B.
- 1-phosphatidyl-1D-myo-inositol-3,4-bisphosphate + H2O -> 1-phosphatidyl-1D-myo-inositol-3-phosphate + Pi in the nucleus. HMR_8810, encoded by INPP4A or INPP4B.
- 1-phosphatidyl-1D-myo-inositol-3-phosphate + H2O -> PI pool + Pi in the nucleus. HMR_8812, encoded by MTM1.
- ATP + PI pool -> 1-phosphatidyl-1D-myo-inositol-3-phosphate + ADP + H+ in the nucleus. HMR_8829, encoded by PIK3C3.
- 1-phosphatidyl-1D-myo-inositol-3-phosphate + ATP -> 1-phosphatidyl-1D-myo-inositol-3,4-bisphosphate + ADP + H+ in the nucleus. HMR_8814, encoded by PIP5K1B or PIP5K1A or PIP5KL1 or PIP5K1C.
- 1-phosphatidyl-1D-myo-inositol-3,4-bisphosphate + ATP -> ADP + H+ + phosphatidylinositol-3,4,5-trisphosphate in the nucleus. HMR_8811, encoded by PIP5K1B or PIP5K1A or PIP5KL1 or PIP5K1C.
- ATP + PI pool -> 1-phosphatidyl-1D-myo-inositol-4-phosphate + ADP + H+ in the nucleus. HMR_8830, encoded by PI4K2B or PI4KB or PI4K2A or PI4KA or ENSG00000281028.
- 1-phosphatidyl-1D-myo-inositol-4-phosphate + ATP -> ADP + H+ + phosphatidylinositol-4,5-bisphosphate in the nucleus. HMR_8821, encoded by PIP5K1B or PIP5K1A or PIP5KL1 or PIP5K1C.
- H2O + phosphatidylinositol-4,5-bisphosphate -> 1-phosphatidyl-1D-myo-inositol-4-phosphate + Pi in the nucleus. HMR_8817, encoded by SYNJ2 or OCRL or INPP5E or SYNJ1 or INPP5B.
- 1-phosphatidyl-1D-myo-inositol-4-phosphate + H2O -> 1,2-diacylglycerol-LD-TAG pool + 1D-myo-inositol-1,4-bisphosphate + H+ in the nucleus. HMR_8823 (EC 3.1.4.11), encoded by ENSG00000182621.
- H2O + phosphatidylinositol-4,5-bisphosphate -> 1,2-diacylglycerol-LD-TAG pool + D-myo-inositol-1,4,5-trisphosphate + H+ in the nucleus. HMR_8818 (EC 3.1.4.11), encoded by PLCB4 or PLCD4 or PLCG1 or PLCB3 or PLCD3 or ENSG00000182621 or PLCD1 or ENSG00000197943.
- ATP + PI pool -> 1-phosphatidyl-1D-myo-inositol-5-phosphate + ADP in the nucleus. HMR_8831, encoded by PIP5K1B or PIP5K1A or PIP5KL1 or PIP5K1C.
- 1-phosphatidyl-1D-myo-inositol-5-phosphate + ATP -> ADP + phosphatidylinositol-4,5-bisphosphate in the nucleus. HMR_8826, encoded by PIP4K2A or PIP4K2C or PIP4K2B.
- H2O + PI pool -> 1,2-diacylglycerol-LD-TAG pool + H+ + inositol-1-phosphate in the nucleus. HMR_8833 (EC 3.1.4.11), encoded by ENSG00000182621.

Subsystem: Inositol phosphate metabolism